Xylene degradation in Acinetobacter baumannii MDR-TJ
Subsystem of Path2Models BMID000000142513, a genome-scale metabolic model of Acinetobacter baumannii MDR-TJ. It holds 9 reactions and 6 genes.
The model assigns no subsystems; reactions are grouped by the KEGG pathway of their KEGG reaction, so a group may be only a fragment of its pathway. Arrows are two-way because the pipeline did not curate directions.

1. R05291 (MNXR59820_i), EC 1.14.12.-
   H(+) + p-toluate + dioxygen + NADPH <=> cis-1,2-dihydroxy-4-methylcyclohexa-3,5-diene-1-carboxylate + NADP(+)  (intracellular)
   Genes: ABTJ_02514 or ABTJ_02515 or ABTJ_02516

2. R05290 (MNXR55868_i), EC 1.14.12.-, 1.14.12.10
   H(+) + NADH(2-) + p-toluate + dioxygen <=> cis-1,2-dihydroxy-4-methylcyclohexa-3,5-diene-1-carboxylate + NAD(+)  (intracellular)
   Genes: ABTJ_02514 or ABTJ_02515 or ABTJ_02516

3. cis-1,2-Dihydroxy-4-methylcyclohexa-3,5-diene-1-carboxylate:NAD+ oxidoreductase (decarboxylating) (MNXR55217_i), EC 1.3.1.67
   H(+) + NADH(2-) + CO(2) + 4-methylcatechol <=> H(+) + cis-1,2-dihydroxy-4-methylcyclohexa-3,5-diene-1-carboxylate + NAD(+)  (intracellular)
   Genes: ABTJ_02517

4. cis-1,2-Dihydroxy-4-methylcyclohexa-3,5-diene-1-carboxylate:NADP+ oxidoreductase (decarboxylating) (MNXR56608_i), EC 1.3.1.67
   CO(2) + NADPH + 4-methylcatechol <=> cis-1,2-dihydroxy-4-methylcyclohexa-3,5-diene-1-carboxylate + NADP(+)  (intracellular)
   Genes: ABTJ_02517

5. R05428 (MNXR16097_i), EC 1.14.12.-
   H(+) + NADH(2-) + dioxygen + o-toluate <=> 1,6-dihydroxy-2-methylcyclohexa-2,4-diene-1-carboxylate + NAD(+)  (intracellular)
   Genes: ABTJ_02514 or ABTJ_02515 or ABTJ_02516

6. 1,2-Dihydroxy-6-methylcyclohexa-3,5-dienecarboxylate:NAD+ oxidoreductase (decarboxylating) (MNXR1532_i), EC 1.3.1.68
   1,6-dihydroxy-2-methylcyclohexa-2,4-diene-1-carboxylate + NAD(+) <=> NADH(2-) + 3-methylcatechol + CO(2)  (intracellular)
   Genes: ABTJ_02517

7. 1,6-dihydroxy-5-methylcyclohexa-2,4-dienecarboxylate:NAD+ oxidoreductase (decarboxylating) (MNXR55216_i), EC 1.3.1.-
   H(+) + NAD(+) + 1,2-Dihydroxy-3-methylcyclohexa-3,5-dienecarboxylate <=> H(+) + NADH(2-) + 3-methylcatechol + CO(2)  (intracellular)
   Genes: ABTJ_02517

8. R05665 (MNXR31928_i), EC 1.14.12.-, 1.14.12.10
   H(+) + NADH(2-) + dioxygen + m-toluate <=> NAD(+) + 1,2-Dihydroxy-3-methylcyclohexa-3,5-dienecarboxylate  (intracellular)
   Genes: ABTJ_02514 or ABTJ_02515 or ABTJ_02516

9. R05247 (MNXR15981_i), EC 1.13.11.-, 1.14.12.-
   H(+) + NADH(2-) + dioxygen + p-cumate <=> cis-5,6-dihydroxy-4-isopropylcyclohexa-1,3-dienecarboxylate + NAD(+)  (intracellular)
   Genes: ABTJ_02860 or ABTJ_02865

Genes: ABTJ_02514, ABTJ_02515, ABTJ_02516, ABTJ_02517, ABTJ_02860, ABTJ_02865